Glycine and Serine Metabolism in an organism or community that the file does not name
Subsystem of M10_S153.asm1 (Gibbons-Lab/2023_cdiff_venturelli), a genome-scale metabolic model of an organism or community that the file does not name. It holds 12 reactions and 15 genes.
The model file names no subsystems; reactions are grouped by the subsystem or pathway that their identifiers have in BiGG, VMH, KEGG or MetaCyc, so a group may be only a fragment of its pathway.

1. Alanine glyoxylate aminotransferase  irreversible, EC 2.6.1.44
   L-Alanine + Glyoxylate ⇌ Glycine + Pyruvate  (cytosol)
   Genes: M10_S153_k141_69_40 or M10_S153_k141_77_191
   Rhea 24248, 24249; KEGG R00369; MetaNetX MNXR95618

2. Glycine hydroxymethyltransferase, reversible, EC 2.1.2.1
   L-Serine + 5,6,7,8-Tetrahydrofolate ⇌ Glycine + H2O + 5,10-Methylenetetrahydrofolate  (cytosol)
   Genes: M10_S153_k141_112_231 or M10_S153_k141_112_341
   Rhea 15481, 15482; KEGG R00945; MetaNetX MNXR100142

3. Glycine C-acetyltransferase, EC 2.3.1.29, 2.3.1.37
   Acetyl-CoA + Glycine ⇌ L-2-Amino-3-oxobutanoate + Coenzyme A  (cytosol)
   Rhea 20736, 20737; KEGG R00371; MetaNetX MNXR100313

4. (S)-alpha-hydroxyglutarate dehydrogenase, EC 1.1.1.272, 1.1.1.399
   (S)-2-Hydroxyglutarate + Nicotinamide adenine dinucleotide ⇌ 2-Oxoglutarate + H+ + Nicotinamide adenine dinucleotide - reduced  (cytosol)
   Genes: M10_S153_k141_112_147
   MetaNetX MNXR95630

5. Glycerate kinase, EC 2.7.1.165, 2.7.1.31
   ATP + (R)-Glycerate → D-Glycerate 2-phosphate + ADP + H+  (cytosol)
   Genes: M10_S153_k141_112_37
   Rhea 27377, 27378; KEGG R08572; MetaNetX MNXR100329

6. Homoserine dehydrogenase  NADH   irreversible, EC 1.1.1.3
   L-Aspartate 4-semialdehyde + H+ + Nicotinamide adenine dinucleotide - reduced → L-Homoserine + Nicotinamide adenine dinucleotide  (cytosol)
   Genes: M10_S153_k141_23_108 or M10_S153_k141_91_9
   Rhea 15757, 15758; KEGG R01773; MetaNetX MNXR100735

7. Phosphoglycerate dehydrogenase, EC 1.1.1.95
   3-Phospho-D-glycerate + Nicotinamide adenine dinucleotide → 3-Phosphohydroxypyruvate + H+ + Nicotinamide adenine dinucleotide - reduced  (cytosol)
   Genes: M10_S153_k141_69_41
   Rhea 12641, 12642; KEGG R01513; MetaNetX MNXR102527

8. Phosphoserine transaminase, EC 2.6.1.52
   3-Phosphohydroxypyruvate + L-Glutamate → 2-Oxoglutarate + O-Phospho-L-serine  (cytosol)
   Genes: M10_S153_k141_69_40
   Rhea 14329, 14330; KEGG R04173; MetaNetX MNXR103225

9. Phosphoserine phosphatase (L-serine), EC 3.1.3.3
   H2O + O-Phospho-L-serine → Phosphate + L-Serine  (cytosol)
   Genes: M10_S153_k141_103_20 or M10_S153_k141_69_29 or M10_S153_k141_83_54
   Rhea 21208, 21209; KEGG R00582; MetaNetX MNXR103260

10. L-serine deaminase, EC 4.3.1.15, 4.3.1.17, 4.3.1.19
   L-Serine → Ammonium + Pyruvate  (cytosol)
   Genes: M10_S153_k141_50_42
   Rhea 19169, 19170; KEGG R00220, R00223; MetaNetX MNXR104339

11. D-serine deaminase, EC 4.3.1.18
   D-Serine → Ammonium + Pyruvate  (cytosol)
   Genes: M10_S153_k141_112_246
   Rhea 13977, 13978; KEGG R00221; MetaNetX MNXR104338

12. L-threonine dehydrogenase, EC 1.1.1.103
   Nicotinamide adenine dinucleotide + L-Threonine → L-2-Amino-3-oxobutanoate + H+ + Nicotinamide adenine dinucleotide - reduced  (cytosol)
   Genes: M10_S153_k141_62_147
   Rhea 13161, 13162; KEGG R01465; MetaNetX MNXR103402